Degradation of aromatic compounds - Hymenobacter sedentarius
KEGG pathway hyg01220
Organism: Hymenobacter sedentarius (Prokaryotes > Bacteria > Bacteroidota > Hymenobacter)
The steps and any description are KEGG's general ones. This genome's genes are matched to them by orthology.
Class: Pathway map

[Reactions]
- Catechol => 2-Hydroxymuconate semialdehyde. Catechol + Oxygen <=> 2-Hydroxymuconate semialdehyde (R00816, EC 1.13.11.2). Catalysed by catechol 2,3-dioxygenase: AUC43_09050, AUC43_15955.
- 2-Hydroxymuconate semialdehyde => 2-Hydroxymuconate. 2-Hydroxymuconate semialdehyde + NAD+ + H2O <=> 2-Hydroxymuconate + NADH + H+ (R02762, EC 1.2.1.85). Catalysed by aminomuconate-semialdehyde/2-hydroxymuconate-6-semialdehyde dehydrogenase: AUC43_04980.
- 4-Methylcatechol => 2-Hydroxy-5-methyl-cis,cis-muconic semialdehyde. 4-Methylcatechol + Oxygen <=> 2-Hydroxy-5-methyl-cis,cis-muconic semialdehyde (R05295, EC 1.13.11.2). Catalysed by catechol 2,3-dioxygenase: AUC43_09050, AUC43_15955.
- 2-Hydroxy-5-methyl-cis,cis-muconic semialdehyde => 2-Hydroxy-5-methyl-cis,cis-muconate. 2-Hydroxy-5-methyl-cis,cis-muconic semialdehyde + NAD+ + H2O <=> 2-Hydroxy-5-methyl-cis,cis-muconate + NADH + H+ (R05353, EC 1.2.1.85). Catalysed by aminomuconate-semialdehyde/2-hydroxymuconate-6-semialdehyde dehydrogenase: AUC43_04980.
- 2,3-Dihydroxytoluene => 2-Hydroxy-6-keto-2,4-heptadienoate. 2,3-Dihydroxytoluene + Oxygen <=> 2-Hydroxy-6-keto-2,4-heptadienoate (R04089, EC 1.13.11.2). Catalysed by catechol 2,3-dioxygenase: AUC43_09050, AUC43_15955.
- 3-Vinylcatechol => 2-Hydroxy-6-oxoocta-2,4,7-trienoate. 3-Vinylcatechol + Oxygen <=> 2-Hydroxy-6-oxoocta-2,4,7-trienoate (R05404, EC 1.13.11.2). Catalysed by catechol 2,3-dioxygenase: AUC43_09050, AUC43_15955.
